One subsystem of iCbes, Genome-scale metabolic model of Cladicellulosiruptor bescii (zhanglab/GEM-iCbes), a genome-scale metabolic model of an organism or community that the file does not name: 10 reactions and 7 genes.

1. 2,3-Dihydroxy-3-methylbutanoate hydro-lyase, EC 4.2.1.9
   2,3-Dihydroxy-3-methylbutanoate <-> H2O + 3-Methyl-2-oxobutanoic acid  (cytosol)
   Genes: Athe_0665

2. 5,10-Methylenetetrahydrofolate:3-methyl-2-oxobutanoate hydroxymethyltransferase, EC 2.1.2.11
   H2O + 3-Methyl-2-oxobutanoic acid + 5,10-Methylenetetrahydrofolate <-> Tetrahydrofolate + 2-Dehydropantoate  (cytosol)
   Genes: Athe_1981

3. (R)-Pantoate:NADP+ 2-oxidoreductase, EC 1.1.1.169
   NADP+ + (R)-Pantoate <-> NADPH + H+ + 2-Dehydropantoate  (cytosol)
   Genes: Athe_1982

4. ATP:pantothenate 4'-phosphotransferase, EC 2.7.1.33, 2.7.1.34
   ATP + Pantetheine <-> ADP + H+ + Pantetheine 4'-phosphate  (cytosol)
   Genes: Athe_0544

5. ATP:pantetheine-4'-phosphate adenylyltransferase, EC 2.7.7.3
   ATP + H+ + Pantetheine 4'-phosphate <-> Diphosphate + Dephospho-CoA  (cytosol)
   Genes: Athe_1227

6. ATP:dephospho-CoA 3'-phosphotransferase, EC 2.7.1.24
   ATP + Dephospho-CoA <-> ADP + CoA + H+  (cytosol)
   Genes: Athe_1440

7. ATP:pantothenate 4'-phosphotransferase, EC 2.7.1.33
   ATP + Pantothenate <-> ADP + H+ + D-4'-Phosphopantothenate  (cytosol)
   Genes: Athe_0544

8. (R)-4'-Phosphopantothenate:L-cysteine ligase, EC 6.3.2.5
   CTP + L-Cysteine + D-4'-Phosphopantothenate -> Diphosphate + CMP + H+ + (R)-4'-Phosphopantothenoyl-L-cysteine  (cytosol)
   Genes: Athe_1037

9. N-[(R)-4'-Phosphopantothenoyl]-L-cysteine carboxy-lyase, EC 4.1.1.36
   H+ + (R)-4'-Phosphopantothenoyl-L-cysteine -> CO2 + Pantetheine 4'-phosphate  (cytosol)
   Genes: Athe_1037

10. ATP:pantothenate 4'-phosphotransferase, EC 2.7.1.33
   ATP + N-((R)-Pantothenoyl)-L-cysteine <-> ADP + H+ + (R)-4'-Phosphopantothenoyl-L-cysteine  (cytosol)
   Genes: Athe_0544

Genes: Athe_1440, Athe_0665, Athe_1981, Athe_1982, Athe_0544, Athe_1227, Athe_1037

Subsystem: "Pantothenate and CoA biosynthesis"